AGORA2 Staphylococcus aureus subsp aureus H29: Cell wall biosynthesis
Organism: Staphylococcus aureus subsp aureus H29
74 reactions and 32 genes.

1. CDP-glycerol polyglycerophosphate glycerophosphotransferase
   N-Acetyl-beta-D-mannosaminyl-1,4-N-acetyl-D- glucosaminyldiphosphoundecaprenol + 45 CDPglycerol <=> 45 CMP + 45 proton + Prenol-45n teichoic acid  (cytosol)
   Genes: unknown gene and D835_RS0103060

2. D-alanine-polyphosphoribitol ligase
   45 D-alanine + 45 ATP + Prenol-45n teichoic acid => 45 AMP + 45 Water + 45 Diphosphate + Prenol-45n teichoic acid-alanine substituted  (cytosol)
   Genes: D835_RS0114730 and D835_RS0114735 and D835_RS0114725 and D835_RS0114740

3. Teichoic acid D-alanine substituted export
   Peptidoglycan polymer (n-1 subunits) + Prenol-45n teichoic acid-alanine substituted <=> glycerol teichoic acid (n=45), linked, D-ala substituted + Undecaprenyl phosphate  (cytosol)
   Genes: (D835_RS0103055 or D835_RS0101695) and (D835_RS0101690 or D835_RS0103050)

4. UDP-N-acetylglucosamine:undecaprenylphosphate N-acetylglucosamine -1-phosphate transferase, EC 2.7.8.33
   UDP-N-acetyl-alpha-D-glucosamine(2-) + Undecaprenyl phosphate => UMP + Undecaprenyl diphospho N-acetyl-glucosamine  (cytosol)
   Genes: D835_RS0103640

5. Minor teichoic acid synthesis (n=30)
   Water + 30 UDP-N-acetyl-D-galactosamine(2-) + 30 UDPglucose <=> minor teichoic acid (acetylgalactosamine glucose phosphate, n=30) + 30 UDP + 30 UMP  (cytosol)

6. teichuronic acid n=45 unlinked GalNAc-GlcA repeated
   45 UDP-N-acetyl-D-galactosamine(2-) + 45 UDP-D-glucuronate <=> 45 proton + teichuronic acid (GlcA + GalNac, 45 repeating unit) + 45 UDP + 45 UMP  (cytosol)
   Genes: unknown genes and D835_RS0113650 and unknown genes

7. phospho-N-acetylmuramoyl-pentapeptide-transferase (gamma-glutamate), EC 2.7.8.13
   UDP-N-acetylmuramoyl-L-alanyl-gamma-D-glutamyl-L-lysyl-D-alanyl-D-alanine + Undecaprenyl phosphate => Undecaprenyl-diphospho-N-acetylmuramoyl-L-alanyl-gamma-D-glutamyl-L-lysyl-D-alanyl-D-alanine + UMP  (cytosol)
   Genes: D835_RS0104270

8. UDP-N-acetylglucosamine-N-acetylmuramyl-(pentapeptide)pyrophosphoryl-undecaprenol N-acetylglucosamine transferase, EC 2.4.1.227
   Undecaprenyl-diphospho-N-acetylmuramoyl-L-alanyl-gamma-D-glutamyl-L-lysyl-D-alanyl-D-alanine + UDP-N-acetyl-alpha-D-glucosamine(2-) => proton + Undecaprenyl-diphospho-N-acetylmuramoyl-(N-acetylglucosamine)-L-alanyl-gamma-D-glutamyl-L-lysyl-D-alanyl-D-alanine + UDP  (cytosol)
   Genes: D835_RS0112640

9. glutamine synthetase (uaaGgla), EC 6.3.1.2
   ATP + Ammonium + Undecaprenyl-diphospho-N-acetylmuramoyl-(N-acetylglucosamine)-L-alanyl-gamma-D-glutamyl-L-lysyl-D-alanyl-D-alanine => ADP + proton + hydrogenphosphate + Undecaprenyl-diphospho-N-acetylmuramoyl-(N-acetylglucosamine)-L-alanyl-D-isoglutaminyl-L-lysyl-D-alanyl-D-alanine  (cytosol)
   Genes: D835_RS0104935

10. phospho-N-acetylmuramoyl-pentapeptide-transferase (meso-2,6-diaminopimelate), EC 2.7.8.13
   Undecaprenyl phosphate + UDP-N-acetylmuramoyl-L-alanyl-D-glutamyl-meso-2,6-diaminopimeloyl-D-alanyl-D-alanine => Undecaprenyl-diphospho-N-acetylmuramoyl-L-alanyl-D-glutamyl-meso-2,6-diaminopimeloyl-D-alanyl-D-alanine + UMP  (cytosol)
   Genes: D835_RS0104270

11. UDP-N-acetylglucosamine-N-acetylmuramyl-(pentapeptide)pyrophosphoryl-undecaprenol N-acetylglucosamine transferase, EC 2.4.1.227
   UDP-N-acetyl-alpha-D-glucosamine(2-) + Undecaprenyl-diphospho-N-acetylmuramoyl-L-alanyl-D-glutamyl-meso-2,6-diaminopimeloyl-D-alanyl-D-alanine => proton + Undecaprenyl-diphospho-N-acetylmuramoyl-(N-acetylglucosamine)-L-ala-D-glu-meso-2,6-diaminopimeloyl-D-ala-D-ala + UDP  (cytosol)
   Genes: D835_RS0112640

12. glutamine synthetase (uaagmda), EC 6.3.1.2
   ATP + Ammonium + Undecaprenyl-diphospho-N-acetylmuramoyl-(N-acetylglucosamine)-L-ala-D-glu-meso-2,6-diaminopimeloyl-D-ala-D-ala => ADP + proton + hydrogenphosphate + Undecaprenyl-diphospho-N-acetylmuramoyl-(N-acetylglucosamine)-L-alanyl-D-glutaminyl-meso-2,6-diaminopimeloyl-D-alanyl-D-alanine  (cytosol)
   Genes: D835_RS0104935

13. Peptidoglycan subunit synthesis
   Peptidoglycan polymer (n-1 subunits) + proton + Undecaprenyl-diphospho-N-acetylmuramoyl-(N-acetylglucosamine)-L-ala-D-glu-meso-2,6-diaminopimeloyl-D-ala-D-ala => Peptidoglycan polymer (n subunits) + Carbon dioxide + Undecaprenyl diphosphate  (cytosol)
   Genes: D835_RS0108905 or D835_RS0111235

14. undecaprenyl-diphosphatase, EC 3.6.1.27
   Water + Undecaprenyl diphosphate => proton + hydrogenphosphate + Undecaprenyl phosphate  (cytosol)
   Genes: D835_RS0103290

15. Teichoic acid glucose substituted export
   Peptidoglycan polymer (n-1 subunits) + Prenol-45n teichoic acid-glucose substituted <=> glycerol teichoic acid (n=45), linked, glucose substituted + Undecaprenyl phosphate  (cytosol)
   Genes: (D835_RS0101695 or D835_RS0103055) and (D835_RS0103050 or D835_RS0101690)

16. Teichoic acid unsubstituted export
   Peptidoglycan polymer (n-1 subunits) + Prenol-45n teichoic acid <=> glycerol teichoic acid (n=45), linked, unsubstituted + Undecaprenyl phosphate  (cytosol)
   Genes: (D835_RS0103055 or D835_RS0101695) and (D835_RS0103050 or D835_RS0101690)

17. Polyglycerol-phosphate alpha-glucosyltransferase
   Prenol-45n teichoic acid + 45 UDPglucose <=> 45 proton + Prenol-45n teichoic acid-glucose substituted + 45 UDP  (cytosol)
   Genes: D835_RS0111335 or D835_RS0111340 or D835_RS15305

18. glucosamine-1-phosphate N-acetyltransferase, EC 2.3.1.157
   Acetyl-CoA + D-Glucosamine 1-phosphate => N-Acetyl-D-glucosamine 1-phosphate + Coenzyme A + proton  (cytosol)
   Genes: 1258575.3.340_5_4.peg

19. glutamine synthetase (uaaAgld), EC 6.3.1.2
   ATP + Ammonium + Undecaprenyl-diphospho-N-acetylmuramoyl-(N-acetylglucosamine)-L-alanyl-D-glutamyl-L-lysyl-D-alanyl-D-alanine => ADP + proton + hydrogenphosphate + Undecaprenyl-diphospho-N-acetylmuramoyl-(N-acetylglucosamine)-L-alanyl-D-glutaminyl-L-lysyl-D-alanyl-D-alanine  (cytosol)
   Genes: D835_RS0104935

20. Hexadecanoyl(palmitoyl)-glycerol-3-phosphate O-acyltransferase
   Glycerol 3-phosphate + fa6coa,Iso-C16:0 CoA Isohexadecanoyl-CoA <=> 1-hexadecanoyl-sn-glycerol 3-phosphate + Coenzyme A  (cytosol)
   Genes: D835_RS0104510 and D835_RS0105210

21. isoheptadecanoyl-UDP-glucosyltransferase (monoglucosyl)
   1,2-Diisoheptadecanoyl-sn-glycerol + UDPglucose <=> proton + Monoglucosyl-1,2 diisoheptadecanoylglycerol + UDP  (cytosol)
   Genes: D835_RS0100220

22. isoheptadecanoyl-UDP-glucosyltransferase (diglucosyl)
   Monoglucosyl-1,2 diisoheptadecanoylglycerol + UDPglucose <=> Diglucosyl-1,2 diisoheptadecanoylglycerol + proton + UDP  (cytosol)
   Genes: D835_RS0100220

23. isoheptadecanoyl-lipoteichoic acid synthesis (n=24), linked, unsubstituted, EC 2.7.8.12
   24 CDPglycerol + Diglucosyl-1,2 diisoheptadecanoylglycerol <=> 24 CMP + 24 proton + Isoheptadecanoyllipoteichoic acid (n=24), linked, unsubstituted  (cytosol)

24. Isoheptadecanoyl-lipoteichoic acid synthesis n=24 linked glucose substituted
   Isoheptadecanoyllipoteichoic acid (n=24), linked, unsubstituted + 24 UDPglucose <=> 24 proton + Isoheptadecanoyllipoteichoic acid (n=24), linked, glucose substituted + 24 UDP  (cytosol)
   Genes: D835_RS15305 or D835_RS0111335 or D835_RS0111340

25. Isoheptadecanoyl-lipoteichoic acid synthesis n=24 unlinked D-alanine substituted
   24 D-alanine + 24 ATP + Isoheptadecanoyllipoteichoic acid (n=24), linked, unsubstituted => 24 AMP + 24 Water + Isoheptadecanoyllipoteichoic acid (n=24), linked, D-alanine substituted + 24 Diphosphate  (cytosol)
   Genes: D835_RS0114740

26. isoheptadecanoyl-lipoteichoic acid synthesis (n=24), linked, N-acetylglucosamine substituted, EC 2.7.8.-
   Isoheptadecanoyllipoteichoic acid (n=24), linked, unsubstituted + 24 UDP-N-acetyl-alpha-D-glucosamine(2-) <=> 24 proton + Isoheptadecanoyllipoteichoic acid (n=24), linked, N-acetyl-D-glucosamine + 24 UDP  (cytosol)
   Genes: D835_RS0103640

27. isopentadecanoyl-UDP-glucosyltransferase (monoglucosyl)
   1,2-Diisopentadecanoyl-sn-glycerol + UDPglucose <=> proton + Monoglucosyl-1,2 diisopentadecanoylglycerol + UDP  (cytosol)
   Genes: D835_RS0100220

28. isopentadecanoyl-UDP-glucosyltransferase (diglucosyl)
   Monoglucosyl-1,2 diisopentadecanoylglycerol + UDPglucose <=> Diglucosyl-1,2 diisopentadecanoylglycerol + proton + UDP  (cytosol)
   Genes: D835_RS0100220

29. isotetradecanoyl-UDP-glucosyltransferase (monoglucosyl)
   1,2-Diisotetradecanoyl-sn-glycerol + UDPglucose <=> proton + Monoglucosyl-1,2 diisotetradecanoylglycerol + UDP  (cytosol)
   Genes: D835_RS0100220

30. isotetradecanoyl-UDP-glucosyltransferase (diglucosyl)
   Monoglucosyl-1,2 diisotetradecanoylglycerol + UDPglucose <=> Diglucosyl-1,2 diisotetradecanoylglycerol + proton + UDP  (cytosol)
   Genes: D835_RS0100220

31. isohexadecanoyl-UDP-glucosyltransferase (monoglucosyl)
   1,2-Diisohexadecanoyl-sn-glycerol + UDPglucose <=> proton + Monoglucosyl-1,2 diisohexadecanoylglycerol + UDP  (cytosol)
   Genes: D835_RS0100220

32. isohexadecanoyl-UDP-glucosyltransferase (diglucosyl)
   Monoglucosyl-1,2 diisohexadecanoylglycerol + UDPglucose <=> Diglucosyl-1,2 diisohexadecanoylglycerol + proton + UDP  (cytosol)
   Genes: D835_RS0100220

33. Myristoyl-UDP-glucosyltransferase monoglucosyl
   1,2-Diacyl-sn-glycerol (ditetradecanoyl, n-C14:0) + UDPglucose <=> proton + Monoglucosyl-1,2 dimyristoylglycerol + UDP  (cytosol)
   Genes: D835_RS0100220

34. Myristoyl-UDP-glucosyltransferase diglucosyl
   Monoglucosyl-1,2 dimyristoylglycerol + UDPglucose <=> Diglucosyl-1,2 dimyristoylglycerol + proton + UDP  (cytosol)
   Genes: D835_RS0100220

35. phosphoglucosamine mutase, EC 5.4.2.10
   D-Glucosamine 1-phosphate <=> D-Glucosamine 6-phosphate  (cytosol)
   Genes: 1258575.3.362_3.peg or 1258575.3.957_3.peg

36. Palmitoyl-UDP-glucosyltransferase monoglucosyl
   1,2-Diacyl-sn-glycerol (dihexadecanoyl, n-C16:0) + UDPglucose <=> proton + Monoglucosyl-1,2 dipalmitoylglycerol + UDP  (cytosol)
   Genes: D835_RS0100220

37. Palmitoyl-UDP-glucosyltransferase diglucosyl
   Monoglucosyl-1,2 dipalmitoylglycerol + UDPglucose <=> Diglucosyl-1,2 dipalmitoylglycerol + proton + UDP  (cytosol)
   Genes: D835_RS0100220

38. Stearoyl-glycerol-3-phosphate O-acyltransferase
   Glycerol 3-phosphate + Stearoyl-CoA (n-C18:0CoA) => 1-octadecanoyl-sn-glycerol 3-phosphate + Coenzyme A  (cytosol)
   Genes: D835_RS0104510 and D835_RS0105210

39. Stearoyl-UDP-glucosyltransferase monoglucosyl
   1,2-Diacyl-sn-glycerol (dioctadecanoyl, n-C18:0) + UDPglucose => proton + Monoglucosyl-1,2 distearoylglycerol + UDP  (cytosol)
   Genes: D835_RS0100220

40. Stearoyl-UDP-glucosyltransferase diglucosyl
   Monoglucosyl-1,2 distearoylglycerol + UDPglucose => Diglucosyl-1,2 distearoylglycerol + proton + UDP  (cytosol)
   Genes: D835_RS0100220

41. stearoyl-lipoteichoic acid synthesis (n=24), linked, unsubstituted, EC 2.7.8.12
   24 CDPglycerol + Diglucosyl-1,2 distearoylglycerol <=> 24 CMP + 24 proton + Stearoyllipoteichoic acid (n=24), linked, unsubstituted  (cytosol)

42. Stearoyl-lipoteichoic acsd synthesis n=24 linked glucose substituted
   Stearoyllipoteichoic acid (n=24), linked, unsubstituted + 24 UDPglucose <=> 24 proton + Stearoyllipoteichoic acid (n=24), linked, glucose substituted + 24 UDP  (cytosol)
   Genes: D835_RS0111335 or D835_RS0111340 or D835_RS15305

43. Stearoyl-lipoteichoic acid synthesis n=24 unlinked D-alanine substituted
   24 D-alanine + 24 ATP + Stearoyllipoteichoic acid (n=24), linked, unsubstituted => 24 AMP + 24 Water + 24 Diphosphate + Stearoyllipoteichoic acid (n=24), linked, D-alanine substituted  (cytosol)
   Genes: D835_RS0114740

44. stearoyl-lipoteichoic acid synthesis (n=24), linked, N-acetylglucosamine substituted, EC 2.7.8.-
   Stearoyllipoteichoic acid (n=24), linked, unsubstituted + 24 UDP-N-acetyl-alpha-D-glucosamine(2-) <=> 24 proton + Stearoyllipoteichoic acid (n=24), linked, N-acetyl-D-glucosamine + 24 UDP  (cytosol)
   Genes: D835_RS0103640

45. Tetradecanoyl-CoA(myristoyl)-glycerol-3-phosphate O-acyltransferase
   Glycerol 3-phosphate + Tetradecanoyl-CoA (n-C14:0CoA) <=> 1-tetradecanoyl-sn-glycerol 3-phosphate + Coenzyme A  (cytosol)
   Genes: D835_RS0105210 and D835_RS0104510

46. anteisoheptadecanoyl-lipoteichoic acid synthesis (n=24), linked, unsubstituted, EC 2.7.8.12
   24 CDPglycerol + Diglucosyl-1,2 dianteisoheptadecanoylglycerol <=> Anteisoheptadecanoyllipoteichoic acid (n=24), linked, unsubstituted + 24 CMP + 24 proton  (cytosol)

47. Anteisoheptadecanoyl-lipoteichoic acid synthesis n=24 linked glucose substituted
   Anteisoheptadecanoyllipoteichoic acid (n=24), linked, unsubstituted + 24 UDPglucose <=> Anteisoheptadecanoyllipoteichoic acid (n=24), linked, glucose substituted + 24 proton + 24 UDP  (cytosol)
   Genes: D835_RS0111340 or D835_RS0111335 or D835_RS15305

48. Anteisoheptadecanoyl-lipoteichoic acid synthesis n=24 unlinked D-alanine substituted
   Anteisoheptadecanoyllipoteichoic acid (n=24), linked, unsubstituted + 24 D-alanine + 24 ATP => Anteisoheptadecanoyllipoteichoic acid (n=24), linked, D-alanine substituted + 24 AMP + 24 Water + 24 Diphosphate  (cytosol)
   Genes: D835_RS0114740

49. anteisoheptadecanoyl-lipoteichoic acid synthesis (n=24), linked, N-acetylglucosamine substituted, EC 2.7.8.-
   Anteisoheptadecanoyllipoteichoic acid (n=24), linked, unsubstituted + 24 UDP-N-acetyl-alpha-D-glucosamine(2-) <=> Anteisoheptadecanoyllipoteichoic acid (n=24), linked, N-acetyl-D-glucosamine + 24 proton + 24 UDP  (cytosol)
   Genes: D835_RS0103640

50. Myristoyl-lipoteichoic acid synthesis n=24 linked glucose substituted
   Myristoyllipoteichoic acid (n=24), linked, unsubstituted + 24 UDPglucose <=> 24 proton + Myristoyllipoteichoic acid (n=24), linked, glucose substituted + 24 UDP  (cytosol)
   Genes: D835_RS15305 or D835_RS0111340 or D835_RS0111335

51. Palmitoyl-lipoteichoic acid synthesis n=24 linked glucose substituted
   Palmitoyllipoteichoic acid (n=24), linked, unsubstituted + 24 UDPglucose <=> 24 proton + Palmitoyllipoteichoic acid (n=24), linked, glucose substituted + 24 UDP  (cytosol)
   Genes: D835_RS0111340 or D835_RS0111335 or D835_RS15305

52. Anteisopentadecanoyl-lipoteichoic acid synthesis n=24 linked glucose substituted
   Anteisopentadecanoyllipoteichoic acid (n=24), linked, unsubstituted + 24 UDPglucose <=> Anteisopentadecanoyllipoteichoic acid (n=24), linked, glucose substituted + 24 proton + 24 UDP  (cytosol)
   Genes: D835_RS0111335 or D835_RS0111340 or D835_RS15305

53. Isotetradecanoyl-lipoteichoic acid synthesis n=24 linked glucose substituted
   Isotetradecanoyllipoteichoic acid (n=24), linked, unsubstituted + 24 UDPglucose <=> 24 proton + Isotetradecanoyllipoteichoic acid (n=24), linked, glucose substituted + 24 UDP  (cytosol)
   Genes: D835_RS15305 or D835_RS0111335 or D835_RS0111340

54. Isopentadecanoyl-lipoteichoic acid synthesis n=24 linked glucose substituted
   Isopentadecanoyllipoteichoic acid (n=24), linked, unsubstituted + 24 UDPglucose <=> 24 proton + Isopentadecanoyllipoteichoic acid (n=24), linked, glucose substituted + 24 UDP  (cytosol)
   Genes: D835_RS15305 or D835_RS0111340 or D835_RS0111335

55. Isohexadecanoyl-lipoteichoic acid synthesis n=24 linked glucose substituted
   Isohexadecanoyllipoteichoic acid (n=24), linked, unsubstituted + 24 UDPglucose <=> 24 proton + Isohexadecanoyllipoteichoic acid (n=24), linked, glucose substituted + 24 UDP  (cytosol)
   Genes: D835_RS15305 or D835_RS0111335 or D835_RS0111340

56. Myristoyl-lipoteichoic acid synthesis n=24 unlinked D-alanine substituted
   24 D-alanine + 24 ATP + Myristoyllipoteichoic acid (n=24), linked, unsubstituted => 24 AMP + 24 Water + Myristoyllipoteichoic acid (n=24), linked, D-alanine substituted + 24 Diphosphate  (cytosol)
   Genes: D835_RS0114740

57. Palmitoyl-lipoteichoic acid synthesis n=24 unlinked D-alanine substituted
   24 D-alanine + 24 ATP + Palmitoyllipoteichoic acid (n=24), linked, unsubstituted => 24 AMP + 24 Water + Palmitoyllipoteichoic acid (n=24), linked, D-alanine substituted + 24 Diphosphate  (cytosol)
   Genes: D835_RS0114740

58. Anteisopentadecanoyl-lipoteichoic acid synthesis n=24 unlinked D-alanine substituted
   Anteisopentadecanoyllipoteichoic acid (n=24), linked, unsubstituted + 24 D-alanine + 24 ATP => Anteisopentadecanoyllipoteichoic acid (n=24), linked, D-alanine substituted + 24 AMP + 24 Water + 24 Diphosphate  (cytosol)
   Genes: D835_RS0114740

59. Isotetradecanoyl-lipoteichoic acid synthesis n=24 unlinked D-alanine substituted
   24 D-alanine + 24 ATP + Isotetradecanoyllipoteichoic acid (n=24), linked, unsubstituted => 24 AMP + 24 Water + Isotetradecanoyllipoteichoic acid (n=24), linked, D-alanine substituted + 24 Diphosphate  (cytosol)
   Genes: D835_RS0114740

60. Isopentadecanoyl-lipoteichoic acid synthesis n=24 unlinked D-alanine substituted
   24 D-alanine + 24 ATP + Isopentadecanoyllipoteichoic acid (n=24), linked, unsubstituted => 24 AMP + 24 Water + Isopentadecanoyllipoteichoic acid (n=24), linked, D-alanine substituted + 24 Diphosphate  (cytosol)
   Genes: D835_RS0114740

61. Isohexadecanoyl-lipoteichoic acid synthesis n=24 unlinked D-alanine substituted
   24 D-alanine + 24 ATP + Isohexadecanoyllipoteichoic acid (n=24), linked, unsubstituted => 24 AMP + 24 Water + Isohexadecanoyllipoteichoic acid (n=24), linked, D-alanine substituted + 24 Diphosphate  (cytosol)
   Genes: D835_RS0114740

62. myristoyl-lipoteichoic acid synthesis (n=24), linked, N-acetylglucosamine substituted, EC 2.7.8.-
   Myristoyllipoteichoic acid (n=24), linked, unsubstituted + 24 UDP-N-acetyl-alpha-D-glucosamine(2-) <=> 24 proton + Myristoyllipoteichoic acid (n=24), linked, N-acetyl-D-glucosamine + 24 UDP  (cytosol)
   Genes: D835_RS0103640

63. palmitoyl-lipoteichoic acid synthesis (n=24), linked, N-acetylglucosamine substituted, EC 2.7.8.-
   Palmitoyllipoteichoic acid (n=24), linked, unsubstituted + 24 UDP-N-acetyl-alpha-D-glucosamine(2-) <=> 24 proton + Palmitoyllipoteichoic acid (n=24), linked, N-acetyl-D-glucosamine + 24 UDP  (cytosol)
   Genes: D835_RS0103640

64. anteisopentadecanoyl-lipoteichoic acid synthesis (n=24), linked, N-acetylglucosamine substituted, EC 2.7.8.-
   Anteisopentadecanoyllipoteichoic acid (n=24), linked, unsubstituted + 24 UDP-N-acetyl-alpha-D-glucosamine(2-) <=> Anteisopentadecanoyllipoteichoic acid (n=24), linked, N-acetyl-D-glucosamine + 24 proton + 24 UDP  (cytosol)
   Genes: D835_RS0103640

65. isotetradecanoyl-lipoteichoic acid synthesis (n=24), linked, N-acetylglucosamine substituted, EC 2.7.8.-
   Isotetradecanoyllipoteichoic acid (n=24), linked, unsubstituted + 24 UDP-N-acetyl-alpha-D-glucosamine(2-) <=> 24 proton + Isotetradecanoyllipoteichoic acid (n=24), linked, N-acetyl-D-glucosamine + 24 UDP  (cytosol)
   Genes: D835_RS0103640

66. isopentadecanoyl-lipoteichoic acid synthesis (n=24), linked, N-acetylglucosamine substituted, EC 2.7.8.-
   Isopentadecanoyllipoteichoic acid (n=24), linked, unsubstituted + 24 UDP-N-acetyl-alpha-D-glucosamine(2-) <=> 24 proton + Isopentadecanoyllipoteichoic acid (n=24), linked, N-acetyl-D-glucosamine + 24 UDP  (cytosol)
   Genes: D835_RS0103640

67. isohexadecanoyl-lipoteichoic acid synthesis (n=24), linked, N-acetylglucosamine substituted, EC 2.7.8.-
   Isohexadecanoyllipoteichoic acid (n=24), linked, unsubstituted + 24 UDP-N-acetyl-alpha-D-glucosamine(2-) <=> 24 proton + Isohexadecanoyllipoteichoic acid (n=24), linked, N-acetyl-D-glucosamine + 24 UDP  (cytosol)
   Genes: D835_RS0103640

68. UDP-N-acetylenolpyruvoylglucosamine reductase, EC 1.1.1.158
   proton + Nicotinamide adenine dinucleotide phosphate - reduced + UDP-N-acetyl-3-O-(1-carboxyvinyl)-D-glucosamine => Nicotinamide adenine dinucleotide phosphate + UDP-N-acetylmuramate  (cytosol)
   Genes: D835_RS0103595

69. UDP-N-acetylmuramoyl-L-alanine synthetase, EC 6.3.2.8
   L-alanine + ATP + UDP-N-acetylmuramate => ADP + proton + hydrogenphosphate + UDP-N-acetylmuramoyl-L-alanine  (cytosol)
   Genes: D835_RS0108835

70. UDP-N-acetylmuramoyl-L-alanyl-D-glutamate synthetase, EC 6.3.2.9
   ATP + D-Glutamate + UDP-N-acetylmuramoyl-L-alanine => ADP + proton + hydrogenphosphate + UDP-N-acetylmuramoyl-L-alanyl-D-glutamate  (cytosol)
   Genes: D835_RS0104275

71. UDP-N-acetylmuramoyl-L-alanyl-D-glutamyl-meso-2,6-diaminopimelate synthetase, EC 6.3.2.13
   meso-2,6-Diaminoheptanedioate + ATP + UDP-N-acetylmuramoyl-L-alanyl-D-glutamate => ADP + proton + hydrogenphosphate + UDP-N-acetylmuramoyl-L-alanyl-D-gamma-glutamyl-meso-2,6-diaminopimelate  (cytosol)

72. UDP-N-acetylmuramoyl-L-alanyl-D-glutamyl-meso-2,6-diaminopimeloyl-D-alanyl-D-alanine synthetase, EC 6.3.2.15
   D-Alanyl-D-alanine + ATP + UDP-N-acetylmuramoyl-L-alanyl-D-gamma-glutamyl-meso-2,6-diaminopimelate => ADP + proton + hydrogenphosphate + UDP-N-acetylmuramoyl-L-alanyl-D-glutamyl-meso-2,6-diaminopimeloyl-D-alanyl-D-alanine  (cytosol)

73. Undecaprenyl diphosphate synthase, EC 2.5.1.31
   Farnesyl diphosphate + 8 Isopentenyl diphosphate => 8 Diphosphate + Undecaprenyl diphosphate  (cytosol)
   Genes: D835_RS0104695

74. URFGTT, EC 2.1.1.-
   2-Octaprenyl-6-methoxy-1,4-benzoquinone + S-Adenosyl-L-methionine => 2-Octaprenyl-3-methyl-6-methoxy-1,4-benzoquinone + S-Adenosyl-L-homocysteine + proton  (cytosol)
   Genes: 1258575.3.1747_13.peg or 1258575.3.2609_13.peg